# Chloroalkane and chloroalkene degradation - Shewanella sp. MR-7
KEGG pathway shm00625
Organism: Shewanella sp. MR-7 (Prokaryotes > Bacteria > other Gammaproteobacteria > Shewanella)
Projected from a reference pathway through KEGG orthologs, so not all of it need apply to this organism.
Only part of this genome's gene assignments is listed here.
Class: Metabolism > Xenobiotics biodegradation and metabolism

## Reactions
  trans-3-Chloro-2-propene-1-ol => trans-3-Chloroallyl aldehyde. trans-3-Chloro-2-propene-1-ol + NAD+ <=> trans-3-Chloroallyl aldehyde + NADH + H+ (R05233, EC 1.1.1.1). Catalysed by S-(hydroxymethyl)glutathione dehydrogenase / alcohol dehydrogenase: Shewmr7_2191; acetaldehyde dehydrogenase / alcohol dehydrogenase: Shewmr7_1758; alcohol dehydrogenase: Shewmr7_2840.
  cis-3-Chloro-2-propene-1-ol => cis-3-Chloroallyl aldehyde. cis-3-Chloro-2-propene-1-ol + NAD+ <=> cis-3-Chloroallyl aldehyde + NADH + H+ (R05234, EC 1.1.1.1). Catalysed by S-(hydroxymethyl)glutathione dehydrogenase / alcohol dehydrogenase: Shewmr7_2191; acetaldehyde dehydrogenase / alcohol dehydrogenase: Shewmr7_1758; alcohol dehydrogenase: Shewmr7_2840.
